KBase model GCF_000063545.1: Aminobenzoate degradation
Organism: Orientia tsutsugamushi str. Boryong
3 reactions.
The model file names no subsystems; reactions are grouped by the subsystem or pathway that their identifiers have in BiGG, VMH, KEGG or MetaCyc, so a group may be only a fragment of its pathway.

1. Anthranilate,NADPH:oxygen oxidoreductase (1,2-hydroxylating, deaminating, decarboxylating), EC 1.14.12.1
   NADP + CO2 + NH3 + Catechol => NADPH + O2 + 3 H+ + Anthranilate  (cytosol)
   KEGG R00825

2. phenol,NADPH:oxogen oxidoreductase (2-hydroxylating), EC 1.14.13.7
   H2O + NADP + Catechol => NADPH + O2 + H+ + Phenol  (cytosol)
   KEGG R00815

3. (S)-2-Hydroxy-2-(4-hydroxyphenyl)acetate:oxygen 1-oxidoreductase, EC 1.1.3.19
   CO2 + H2O2 + p-Hydroxybenzaldehyde => O2 + H+ + (S)-4-Hydroxymandelate  (cytosol)
   KEGG R02673